One subsystem of Path2Models BMID000000140344, a genome-scale metabolic model of Anaplasma phagocytophilum (strain HZ): 1 reaction and 2 genes.
The model assigns no subsystems; reactions are grouped by the KEGG pathway of their KEGG reaction, so a group may be only a fragment of its pathway. Arrows are two-way because the pipeline did not curate directions.

- D-xylulose 5-phosphate(2-) ⇌ D-ribulose 5-phosphate(2-) in the intracellular. D-Ribulose-5-phosphate 3-epimerase (EC 5.1.3.1), encoded by APH_0002 or MetaCyc_GHPM_2_MONOMER.

Subsystem: Pentose and glucuronate interconversions